A KEGG organism pathway
Organism: Bipolaris sorokiniana (Eukaryotes > Fungi > Ascomycetes > Dothideomycetes) (part 1 of 3)
Derived from the reference map by orthology, which does not show that the pathway is active here.

## Reaction sequence 1
1. trans,trans-Farnesyl diphosphate <=> Presqualene diphosphate. 2 trans,trans-Farnesyl diphosphate <=> Diphosphate + Presqualene diphosphate (R00702, EC 2.5.1.21). Catalysed by farnesyl-diphosphate farnesyltransferase: COCSADRAFT_35564.
2. Presqualene diphosphate <=> Squalene. Presqualene diphosphate + NADPH + H+ <=> Diphosphate + Squalene + NADP+ (R02872, EC 2.5.1.21). Catalysed by farnesyl-diphosphate farnesyltransferase: COCSADRAFT_35564.
3. Squalene <=> (S)-2,3-Epoxysqualene. Squalene + Oxygen + [Reduced NADPH---hemoprotein reductase] <=> (S)-2,3-Epoxysqualene + [Oxidized NADPH---hemoprotein reductase] + H2O (R02874, EC 1.14.14.17). Catalysed by squalene monooxygenase: COCSADRAFT_37658.
4. (S)-2,3-Epoxysqualene <=> Lanosterol (R03199, EC 5.4.99.7). Catalysed by lanosterol synthase: COCSADRAFT_197124.
5. Lanosterol <=> 4,4-Dimethyl-5alpha-cholesta-8,14,24-trien-3beta-ol. Lanosterol + 3 [Reduced NADPH---hemoprotein reductase] + 3 Oxygen <=> 4,4-Dimethyl-5alpha-cholesta-8,14,24-trien-3beta-ol + Formate + 3 [Oxidized NADPH---hemoprotein reductase] + 4 H2O (R05640, EC 1.14.14.154). Catalysed by sterol 14alpha-demethylase: COCSADRAFT_38642.
6. 4,4-Dimethyl-5alpha-cholesta-8,14,24-trien-3beta-ol <=> 14-Demethyllanosterol. 14-Demethyllanosterol + NADP+ <=> 4,4-Dimethyl-5alpha-cholesta-8,14,24-trien-3beta-ol + NADPH + H+ (R05639, EC 1.3.1.70). Catalysed by Delta14-sterol reductase: COCSADRAFT_203750.
7. 14-Demethyllanosterol <=> 4alpha-Methylzymosterol-4-carboxylate. 14-Demethyllanosterol + 6 Ferrocytochrome b5 + 3 Oxygen + 6 H+ <=> 4alpha-Methylzymosterol-4-carboxylate + 6 Ferricytochrome b5 + 4 H2O (R07509, EC 1.14.18.9). Catalysed by methylsterol monooxygenase: COCSADRAFT_163448.
8. 4alpha-Methylzymosterol-4-carboxylate <=> 3-Keto-4-methylzymosterol. 4alpha-Methylzymosterol-4-carboxylate + NADP+ <=> 3-Keto-4-methylzymosterol + NADPH + H+ + CO2 (R07494, EC 1.1.1.170). Catalysed by sterol-4alpha-carboxylate 3-dehydrogenase (decarboxylating): COCSADRAFT_145696, COCSADRAFT_162726, COCSADRAFT_38364.
9. 3-Keto-4-methylzymosterol <=> 4alpha-Methylzymosterol. 3-Keto-4-methylzymosterol + NADPH + H+ <=> 4alpha-Methylzymosterol + NADP+ (R07495, EC 1.1.1.270). Catalysed by 3-keto steroid reductase: COCSADRAFT_32948.
10. 4alpha-Methylzymosterol <=> 4alpha-Carboxy-5alpha-cholesta-8,24-dien-3beta-ol. 4alpha-Methylzymosterol + 6 Ferrocytochrome b5 + 3 Oxygen + 6 H+ <=> 4alpha-Carboxy-5alpha-cholesta-8,24-dien-3beta-ol + 6 Ferricytochrome b5 + 4 H2O (R12403, EC 1.14.18.9). Catalysed by methylsterol monooxygenase: COCSADRAFT_163448.
11. 4alpha-Carboxy-5alpha-cholesta-8,24-dien-3beta-ol <=> Zymosterone. 4alpha-Carboxy-5alpha-cholesta-8,24-dien-3beta-ol + NADP+ <=> Zymosterone + NADPH + H+ + CO2 (R12404, EC 1.1.1.170). Catalysed by sterol-4alpha-carboxylate 3-dehydrogenase (decarboxylating): COCSADRAFT_145696, COCSADRAFT_162726, COCSADRAFT_38364.
12. Zymosterone <=> Zymosterol. Zymosterone + NADPH + H+ <=> Zymosterol + NADP+ (R12405, EC 1.1.1.270). Catalysed by 3-keto steroid reductase: COCSADRAFT_32948.
13. Zymosterol <=> Fecosterol. S-Adenosyl-L-methionine + Zymosterol <=> S-Adenosyl-L-homocysteine + Fecosterol (R04427, EC 2.1.1.41). Catalysed by sterol 24-C-methyltransferase: COCSADRAFT_39890.
14. Fecosterol <=> Episterol (R07497). Catalysed by C-8 sterol isomerase: COCSADRAFT_22073.
15. Episterol <=> 5-Dehydroepisterol. Episterol + 2 Ferrocytochrome b5 + Oxygen + 2 H+ <=> 5-Dehydroepisterol + 2 Ferricytochrome b5 + 2 H2O (R07491, EC 1.14.19.20). Catalysed by Delta7-sterol 5-desaturase: COCSADRAFT_111459, COCSADRAFT_182796.
16. 5-Dehydroepisterol <=> Ergosta-5,7,22,24(28)-tetraen-3beta-ol. 5-Dehydroepisterol + NADPH + H+ + Oxygen <=> Ergosta-5,7,22,24(28)-tetraen-3beta-ol + NADP+ + 2 H2O (R07506, EC 1.14.19.41). Catalysed by sterol 22-desaturase: COCSADRAFT_221542.
17. Ergosta-5,7,22,24(28)-tetraen-3beta-ol <=> Ergosterol. Ergosterol + NADP+ <=> Ergosta-5,7,22,24(28)-tetraen-3beta-ol + NADPH + H+ (R05641, EC 1.3.1.71). Catalysed by Delta24(24(1))-sterol reductase: COCSADRAFT_159355.
18. Ergosterol => Vitamin D2. Ergosterol + hn <=> Vitamin D2 (R03677). Non-enzymatic.

## Reaction sequence 2
1. Pyruvate <=> (S)-2-Acetolactate. (S)-2-Acetolactate + CO2 <=> 2 Pyruvate (R00226, EC 2.2.1.6). Catalysed by acetolactate synthase I/II/III large subunit: COCSADRAFT_202560; acetolactate synthase I/III small subunit: COCSADRAFT_40517.
2. (S)-2-Acetolactate <=> 3-Hydroxy-3-methyl-2-oxobutanoic acid (R05071, EC 1.1.1.86). Catalysed by ketol-acid reductoisomerase: COCSADRAFT_108543.
3. 3-Hydroxy-3-methyl-2-oxobutanoic acid <=> (R)-2,3-Dihydroxy-3-methylbutanoate. (R)-2,3-Dihydroxy-3-methylbutanoate + NADP+ <=> 3-Hydroxy-3-methyl-2-oxobutanoic acid + NADPH + H+ (R04440, EC 1.1.1.86). Catalysed by ketol-acid reductoisomerase: COCSADRAFT_108543.
- Alternative to steps 2-3: (S)-2-Acetolactate => (R)-2,3-Dihydroxy-3-methylbutanoate. (R)-2,3-Dihydroxy-3-methylbutanoate + NADP+ <=> (S)-2-Acetolactate + NADPH + H+ (R04439, EC 1.1.1.86). Catalysed by ketol-acid reductoisomerase: COCSADRAFT_108543.
4. (R)-2,3-Dihydroxy-3-methylbutanoate <=> 3-Methyl-2-oxobutanoic acid. (R)-2,3-Dihydroxy-3-methylbutanoate <=> 3-Methyl-2-oxobutanoic acid + H2O (R04441, EC 4.2.1.9). Catalysed by dihydroxy-acid dehydratase: COCSADRAFT_182040, COCSADRAFT_36661.
5. 3-Methyl-2-oxobutanoic acid <=> L-Valine. L-Valine + 2-Oxoglutarate <=> 3-Methyl-2-oxobutanoic acid + L-Glutamate (R01214, EC 2.6.1.42). Catalysed by branched-chain amino acid aminotransferase: COCSADRAFT_122992, COCSADRAFT_247825, COCSADRAFT_38867.
6. New starting compound: 2-Oxobutanoate <=> (S)-2-Aceto-2-hydroxybutanoate. Pyruvate + 2-Oxobutanoate <=> (S)-2-Aceto-2-hydroxybutanoate + CO2 (R08648, EC 2.2.1.6). Catalysed by acetolactate synthase I/II/III large subunit: COCSADRAFT_202560; acetolactate synthase I/III small subunit: COCSADRAFT_40517.
7. (S)-2-Aceto-2-hydroxybutanoate <=> (R)-3-Hydroxy-3-methyl-2-oxopentanoate (R05069, EC 1.1.1.86). Catalysed by ketol-acid reductoisomerase: COCSADRAFT_108543.
8. (R)-3-Hydroxy-3-methyl-2-oxopentanoate <=> (R)-2,3-Dihydroxy-3-methylpentanoate. (R)-2,3-Dihydroxy-3-methylpentanoate + NADP+ <=> (R)-3-Hydroxy-3-methyl-2-oxopentanoate + NADPH + H+ (R05068, EC 1.1.1.86). Catalysed by ketol-acid reductoisomerase: COCSADRAFT_108543.
9. (R)-2,3-Dihydroxy-3-methylpentanoate <=> (S)-3-Methyl-2-oxopentanoic acid. (R)-2,3-Dihydroxy-3-methylpentanoate <=> (S)-3-Methyl-2-oxopentanoic acid + H2O (R05070, EC 4.2.1.9). Catalysed by dihydroxy-acid dehydratase: COCSADRAFT_182040, COCSADRAFT_36661.
10. (S)-3-Methyl-2-oxopentanoic acid <=> L-Isoleucine. L-Isoleucine + 2-Oxoglutarate <=> (S)-3-Methyl-2-oxopentanoic acid + L-Glutamate (R02199, EC 2.6.1.42). Catalysed by branched-chain amino acid aminotransferase: COCSADRAFT_122992, COCSADRAFT_247825, COCSADRAFT_38867.

## Reaction sequence 3
1. 5-Phospho-alpha-D-ribose 1-diphosphate <=> 1-(5-Phospho-D-ribosyl)-ATP. 1-(5-Phospho-D-ribosyl)-ATP + Diphosphate <=> ATP + 5-Phospho-alpha-D-ribose 1-diphosphate (R01071, EC 2.4.2.17). Catalysed by ATP phosphoribosyltransferase: COCSADRAFT_183046.
2. 1-(5-Phospho-D-ribosyl)-ATP <=> Phosphoribosyl-AMP. 1-(5-Phospho-D-ribosyl)-ATP + H2O <=> Phosphoribosyl-AMP + Diphosphate (R04035, EC 3.6.1.31). Catalysed by phosphoribosyl-ATP pyrophosphohydrolase / phosphoribosyl-AMP cyclohydrolase / histidinol dehydrogenase: COCSADRAFT_184845.
3. Phosphoribosyl-AMP <=> 5-(5-Phospho-D-ribosylaminoformimino)-1-(5-phosphoribosyl)-imidazole-4-carboxamide. Phosphoribosyl-AMP + H2O <=> 5-(5-Phospho-D-ribosylaminoformimino)-1-(5-phosphoribosyl)-imidazole-4-carboxamide (R04037, EC 3.5.4.19). Catalysed by phosphoribosyl-ATP pyrophosphohydrolase / phosphoribosyl-AMP cyclohydrolase / histidinol dehydrogenase: COCSADRAFT_184845.
4. 5-(5-Phospho-D-ribosylaminoformimino)-1-(5-phosphoribosyl)-imidazole-4-carboxamide <=> N-(5'-Phospho-D-1'-ribulosylformimino)-5-amino-1-(5''-phospho-D-ribosyl)-4-imidazolecarboxamide (R04640, EC 5.3.1.16). Catalysed by phosphoribosylformimino-5-aminoimidazole carboxamide ribotide isomerase: COCSADRAFT_168751.
5. N-(5'-Phospho-D-1'-ribulosylformimino)-5-amino-1-(5''-phospho-D-ribosyl)-4-imidazolecarboxamide <=> D-erythro-1-(Imidazol-4-yl)glycerol 3-phosphate. N-(5'-Phospho-D-1'-ribulosylformimino)-5-amino-1-(5''-phospho-D-ribosyl)-4-imidazolecarboxamide + L-Glutamine <=> D-erythro-1-(Imidazol-4-yl)glycerol 3-phosphate + 1-(5'-Phosphoribosyl)-5-amino-4-imidazolecarboxamide + L-Glutamate (R04558, EC 4.3.2.10). Catalysed by imidazole glycerol-phosphate synthase: COCSADRAFT_85214.
6. D-erythro-1-(Imidazol-4-yl)glycerol 3-phosphate <=> 3-(Imidazol-4-yl)-2-oxopropyl phosphate. D-erythro-1-(Imidazol-4-yl)glycerol 3-phosphate <=> 3-(Imidazol-4-yl)-2-oxopropyl phosphate + H2O (R03457, EC 4.2.1.19). Catalysed by imidazoleglycerol-phosphate dehydratase: COCSADRAFT_34330.
7. 3-(Imidazol-4-yl)-2-oxopropyl phosphate <=> L-Histidinol phosphate. L-Histidinol phosphate + 2-Oxoglutarate <=> 3-(Imidazol-4-yl)-2-oxopropyl phosphate + L-Glutamate (R03243, EC 2.6.1.9). Catalysed by histidinol-phosphate aminotransferase: COCSADRAFT_107906.
8. L-Histidinol phosphate <=> L-Histidinol. L-Histidinol phosphate + H2O <=> L-Histidinol + Orthophosphate (R03013, EC 3.1.3.15). Catalysed by histidinol-phosphatase (PHP family): COCSADRAFT_140639.
9. L-Histidinol <=> L-Histidinal. L-Histidinol + NAD+ <=> L-Histidinal + NADH + H+ (R03012, EC 1.1.1.23). Catalysed by phosphoribosyl-ATP pyrophosphohydrolase / phosphoribosyl-AMP cyclohydrolase / histidinol dehydrogenase: COCSADRAFT_184845.
10. L-Histidinal <=> L-Histidine. L-Histidinal + H2O + NAD+ <=> L-Histidine + NADH + H+ (R01163, EC 1.1.1.23). Catalysed by phosphoribosyl-ATP pyrophosphohydrolase / phosphoribosyl-AMP cyclohydrolase / histidinol dehydrogenase: COCSADRAFT_184845.

## Reaction sequence 4
1. Phosphoenolpyruvate + D-Erythrose 4-phosphate <=> 2-Dehydro-3-deoxy-D-arabino-heptonate 7-phosphate. Phosphoenolpyruvate + D-Erythrose 4-phosphate + H2O <=> 2-Dehydro-3-deoxy-D-arabino-heptonate 7-phosphate + Orthophosphate (R01826, EC 2.5.1.54). Catalysed by 3-deoxy-7-phosphoheptulonate synthase: COCSADRAFT_174103, COCSADRAFT_189237, COCSADRAFT_28330.
2. 2-Dehydro-3-deoxy-D-arabino-heptonate 7-phosphate <=> 3-Dehydroquinate. 2-Dehydro-3-deoxy-D-arabino-heptonate 7-phosphate <=> 3-Dehydroquinate + Orthophosphate (R03083, EC 4.2.3.4). Catalysed by 3-dehydroquinate synthase: COCSADRAFT_38955; pentafunctional AROM polypeptide: COCSADRAFT_217249.
3. 3-Dehydroquinate <=> 3-Dehydroshikimate. 3-Dehydroquinate <=> 3-Dehydroshikimate + H2O (R03084, EC 4.2.1.10). Catalysed by 3-dehydroquinate dehydratase I: COCSADRAFT_40434; 3-dehydroquinate dehydratase II: COCSADRAFT_32663; pentafunctional AROM polypeptide: COCSADRAFT_217249.
4. 3-Dehydroshikimate <=> Shikimate. Shikimate + NADP+ <=> 3-Dehydroshikimate + NADPH + H+ (R02413, EC 1.1.1.25). Catalysed by pentafunctional AROM polypeptide: COCSADRAFT_217249.
5. Shikimate <=> Shikimate 3-phosphate. ATP + Shikimate <=> ADP + Shikimate 3-phosphate (R02412, EC 2.7.1.71). Catalysed by pentafunctional AROM polypeptide: COCSADRAFT_217249.
6. Shikimate 3-phosphate <=> 5-O-(1-Carboxyvinyl)-3-phosphoshikimate. Phosphoenolpyruvate + Shikimate 3-phosphate <=> Orthophosphate + 5-O-(1-Carboxyvinyl)-3-phosphoshikimate (R03460, EC 2.5.1.19). Catalysed by pentafunctional AROM polypeptide: COCSADRAFT_217249.
7. 5-O-(1-Carboxyvinyl)-3-phosphoshikimate <=> Chorismate. 5-O-(1-Carboxyvinyl)-3-phosphoshikimate <=> Chorismate + Orthophosphate (R01714, EC 4.2.3.5). Catalysed by chorismate synthase: COCSADRAFT_40586.

## Reaction sequence 5
1. Acetyl-CoA <=> Acetoacetyl-CoA. 2 Acetyl-CoA <=> CoA + Acetoacetyl-CoA (R00238, EC 2.3.1.16, 2.3.1.9). Catalysed by acetyl-CoA C-acetyltransferase: COCSADRAFT_32931, COCSADRAFT_38201; acetyl-CoA acyltransferase 1: COCSADRAFT_120981, COCSADRAFT_133237, COCSADRAFT_37728, COCSADRAFT_39866.
2. Acetoacetyl-CoA + Acetyl-CoA <=> (S)-3-Hydroxy-3-methylglutaryl-CoA. (S)-3-Hydroxy-3-methylglutaryl-CoA + CoA <=> Acetyl-CoA + H2O + Acetoacetyl-CoA (R01978, EC 2.3.3.10). Catalysed by hydroxymethylglutaryl-CoA synthase: COCSADRAFT_123923.
3. (S)-3-Hydroxy-3-methylglutaryl-CoA <=> (R)-Mevalonate. (R)-Mevalonate + CoA + 2 NADP+ <=> (S)-3-Hydroxy-3-methylglutaryl-CoA + 2 NADPH + 2 H+ (R02082, EC 1.1.1.34). Catalysed by hydroxymethylglutaryl-CoA reductase (NADPH): COCSADRAFT_89878.
4. (R)-Mevalonate <=> (R)-5-Phosphomevalonate. ATP + (R)-Mevalonate <=> ADP + (R)-5-Phosphomevalonate (R02245, EC 2.7.1.36). Catalysed by mevalonate kinase: COCSADRAFT_38688.
5. (R)-5-Phosphomevalonate <=> (R)-5-Diphosphomevalonate. ATP + (R)-5-Phosphomevalonate <=> ADP + (R)-5-Diphosphomevalonate (R03245, EC 2.7.4.2). Catalysed by phosphomevalonate kinase: COCSADRAFT_96876.
6. (R)-5-Diphosphomevalonate <=> Isopentenyl diphosphate. ATP + (R)-5-Diphosphomevalonate <=> ADP + Orthophosphate + Isopentenyl diphosphate + CO2 (R01121, EC 4.1.1.33). Catalysed by diphosphomevalonate decarboxylase: COCSADRAFT_272231.
7. Isopentenyl diphosphate <=> Dimethylallyl diphosphate (R01123, EC 5.3.3.2). Catalysed by isopentenyl-diphosphate Delta-isomerase: COCSADRAFT_32570.

## Reaction sequence 6
1. Acetyl-CoA + Oxaloacetate <=> Citrate. Citrate + CoA <=> Acetyl-CoA + H2O + Oxaloacetate (R00351, EC 2.3.3.1). Catalysed by citrate synthase: COCSADRAFT_258604, COCSADRAFT_76504.
2. Citrate <=> cis-Aconitate. Citrate <=> cis-Aconitate + H2O (R01325, EC 4.2.1.3). Catalysed by aconitate hydratase: COCSADRAFT_135242.
3. cis-Aconitate <=> Isocitrate. Isocitrate <=> cis-Aconitate + H2O (R01900, EC 4.2.1.3). Catalysed by aconitate hydratase: COCSADRAFT_135242.
4. Isocitrate <=> Glyoxylate. Isocitrate <=> Succinate + Glyoxylate (R00479, EC 4.1.3.1). Catalysed by isocitrate/methylisocitrate lyase: COCSADRAFT_186198, COCSADRAFT_32717.
5. Acetyl-CoA + Glyoxylate <=> (S)-Malate. (S)-Malate + CoA <=> Acetyl-CoA + H2O + Glyoxylate (R00472, EC 2.3.3.9). Catalysed by malate synthase: COCSADRAFT_31909.
6. (S)-Malate <=> Oxaloacetate. (S)-Malate + NAD+ <=> Oxaloacetate + NADH + H+ (R00342, EC 1.1.1.37). Catalysed by malate dehydrogenase: COCSADRAFT_34301, COCSADRAFT_38228.

## Reaction sequence 7
1. L-Aspartate <=> 4-Phospho-L-aspartate. ATP + L-Aspartate <=> ADP + 4-Phospho-L-aspartate (R00480, EC 2.7.2.4). Catalysed by aspartate kinase: COCSADRAFT_34622.
2. 4-Phospho-L-aspartate <=> L-Aspartate 4-semialdehyde. L-Aspartate 4-semialdehyde + Orthophosphate + NADP+ <=> 4-Phospho-L-aspartate + NADPH + H+ (R02291, EC 1.2.1.11). Catalysed by aspartate-semialdehyde dehydrogenase: COCSADRAFT_114419.
3. L-Aspartate 4-semialdehyde <=> L-Homoserine. L-Homoserine + NAD+ <=> L-Aspartate 4-semialdehyde + NADH + H+ (R01773, EC 1.1.1.3). Catalysed by homoserine dehydrogenase: COCSADRAFT_163369. Alternatively: L-Homoserine + NADP+ <=> L-Aspartate 4-semialdehyde + NADPH + H+ (R01775, EC 1.1.1.3). Catalysed by homoserine dehydrogenase: COCSADRAFT_163369.
4. L-Homoserine <=> O-Phospho-L-homoserine. ATP + L-Homoserine <=> ADP + O-Phospho-L-homoserine (R01771, EC 2.7.1.39). Catalysed by homoserine kinase: COCSADRAFT_32410.
5. O-Phospho-L-homoserine <=> L-Threonine. O-Phospho-L-homoserine + H2O <=> L-Threonine + Orthophosphate (R01466, EC 4.2.3.1). Catalysed by threonine synthase: COCSADRAFT_96761.

## Reaction sequence 8 (genes listed for only part of it)
1. Geranylgeranyl diphosphate <=> Prephytoene diphosphate. 2 Geranylgeranyl diphosphate <=> Diphosphate + Prephytoene diphosphate (R02065, EC 2.5.1.32). Catalysed by 15-cis-phytoene synthase / lycopene beta-cyclase: COCSADRAFT_113999.
2. Prephytoene diphosphate <=> 15-cis-Phytoene. Prephytoene diphosphate <=> Diphosphate + 15-cis-Phytoene (R04218, EC 2.5.1.32). Catalysed by 15-cis-phytoene synthase / lycopene beta-cyclase: COCSADRAFT_113999.
3. 15-cis-Phytoene <=> 15,9'-dicis-Phytofluene. Reaction R09653. No gene is listed for this step.
4. 15,9'-dicis-Phytofluene <=> 9,15,9'-tricis-zeta-Carotene. Reaction R09654. No gene is listed for this step.
5. 9,15,9'-tricis-zeta-Carotene <=> 9,9'-dicis-zeta-Carotene. Reaction R09655. No gene is listed for this step.
6. 9,9'-dicis-zeta-Carotene <=> 7,9,9'-tricis-Neurosporene. Reaction R09656. No gene is listed for this step.
7. 7,9,9'-tricis-Neurosporene <=> 7,9,7',9'-tetracis-Lycopene. Reaction R09658. No gene is listed for this step.
8. 7,9,7',9'-tetracis-Lycopene <=> Lycopene. Reaction R07512. No gene is listed for this step.
9. From the product of step 2: 15-cis-Phytoene <=> all-trans-Phytofluene. 15-cis-Phytoene + Acceptor <=> all-trans-Phytofluene + Reduced acceptor (R09692, EC 1.3.99.30). Catalysed by phytoene desaturase (3,4-didehydrolycopene-forming): COCSADRAFT_304602.
10. all-trans-Phytofluene <=> all-trans-zeta-Carotene. all-trans-Phytofluene + Acceptor <=> all-trans-zeta-Carotene + Reduced acceptor (R04787, EC 1.3.99.30). Catalysed by phytoene desaturase (3,4-didehydrolycopene-forming): COCSADRAFT_304602.
11. all-trans-zeta-Carotene <=> all-trans-Neurosporene. all-trans-zeta-Carotene + Reduced acceptor + Oxygen <=> all-trans-Neurosporene + 2 H2O + Acceptor (R04798, EC 1.3.99.30). Catalysed by phytoene desaturase (3,4-didehydrolycopene-forming): COCSADRAFT_304602.
12. all-trans-Neurosporene <=> Lycopene. all-trans-Neurosporene + Reduced acceptor + Oxygen <=> Lycopene + Acceptor + 2 H2O (R04800, EC 1.3.99.30). Catalysed by phytoene desaturase (3,4-didehydrolycopene-forming): COCSADRAFT_304602.

## Reaction sequence 9
1. 3-Methyl-2-oxobutanoic acid + Acetyl-CoA <=> alpha-Isopropylmalate. alpha-Isopropylmalate + CoA <=> Acetyl-CoA + 3-Methyl-2-oxobutanoic acid + H2O (R01213, EC 2.3.3.13). Catalysed by 2-isopropylmalate synthase: COCSADRAFT_185654.
2. alpha-Isopropylmalate <=> (2R,3S)-3-Isopropylmalate. alpha-Isopropylmalate <=> 2-Isopropylmaleate + H2O (R03968, EC 4.2.1.33). Catalysed by 3-isopropylmalate dehydratase: COCSADRAFT_36104. Then: (2R,3S)-3-Isopropylmalate <=> 2-Isopropylmaleate + H2O (R04001, EC 4.2.1.33). Catalysed by 3-isopropylmalate dehydratase: COCSADRAFT_36104.
3. (2R,3S)-3-Isopropylmalate => 4-Methyl-2-oxopentanoate. (2R,3S)-3-Isopropylmalate + NAD+ <=> (2S)-2-Isopropyl-3-oxosuccinate + NADH + H+ (R04426, EC 1.1.1.85). Catalysed by 3-isopropylmalate dehydrogenase: COCSADRAFT_41805. Then: 4-Methyl-2-oxopentanoate + CO2 <=> (2S)-2-Isopropyl-3-oxosuccinate (R01652). Non-enzymatic.

## Reaction sequence 10
1. Lycopene <=> 3,4-Dehydrolycopene. Lycopene + Reduced acceptor + Oxygen <=> 3,4-Dehydrolycopene + Acceptor + H2O (R07518, EC 1.3.99.30). Catalysed by phytoene desaturase (3,4-didehydrolycopene-forming): COCSADRAFT_304602.
2. 3,4-Dehydrolycopene <=> Torulene (R10508, EC 5.5.1.19). Catalysed by 15-cis-phytoene synthase / lycopene beta-cyclase: COCSADRAFT_113999.
3. Torulene <=> 4'-Apo-beta,psi-caroten-4'-al. Torulene + Oxygen <=> 4'-Apo-beta,psi-caroten-4'-al + 3-Methyl-2-butenal (R09782, EC 1.13.11.59). Catalysed by torulene dioxygenase: COCSADRAFT_264699.
4. 4'-Apo-beta,psi-caroten-4'-al <=> Neurosporaxanthin. 4'-Apo-beta,psi-caroten-4'-al + NAD+ + H2O <=> Neurosporaxanthin + NADH + H+ (R09783, EC 1.2.1.82). Catalysed by beta-apo-4'-carotenal oxygenase: COCSADRAFT_32828.

## Reaction sequence 11
1. Chorismate <=> Prephenate (R01715, EC 5.4.99.5). Catalysed by chorismate mutase: COCSADRAFT_166970.
2. Prephenate <=> Phenylpyruvate. Prephenate <=> Phenylpyruvate + H2O + CO2 (R01373, EC 4.2.1.51). Catalysed by prephenate dehydratase: COCSADRAFT_158057.
3. Phenylpyruvate <=> L-Phenylalanine. L-Phenylalanine + 2-Oxoglutarate <=> Phenylpyruvate + L-Glutamate (R00694, EC 2.6.1.1, 2.6.1.5, 2.6.1.57, 2.6.1.9). Catalysed by histidinol-phosphate aminotransferase: COCSADRAFT_107906; aromatic amino acid aminotransferase I / 2-aminoadipate transaminase: COCSADRAFT_92370; aspartate aminotransferase, cytoplasmic: COCSADRAFT_140624; aspartate aminotransferase, mitochondrial: COCSADRAFT_32068.

## Reaction sequence 12
1. Dimethylallyl diphosphate + Isopentenyl diphosphate <=> Geranyl diphosphate. Dimethylallyl diphosphate + Isopentenyl diphosphate <=> Diphosphate + Geranyl diphosphate (R01658, EC 2.5.1.1). Catalysed by farnesyl diphosphate synthase: COCSADRAFT_33992; geranylgeranyl diphosphate synthase, type III: COCSADRAFT_190132.
2. Geranyl diphosphate + Isopentenyl diphosphate <=> trans,trans-Farnesyl diphosphate. Geranyl diphosphate + Isopentenyl diphosphate <=> Diphosphate + trans,trans-Farnesyl diphosphate (R02003, EC 2.5.1.10). Catalysed by farnesyl diphosphate synthase: COCSADRAFT_33992; geranylgeranyl diphosphate synthase, type III: COCSADRAFT_190132.
3. trans,trans-Farnesyl diphosphate + Isopentenyl diphosphate <=> Geranylgeranyl diphosphate. trans,trans-Farnesyl diphosphate + Isopentenyl diphosphate <=> Diphosphate + Geranylgeranyl diphosphate (R02061, EC 2.5.1.29). Catalysed by geranylgeranyl diphosphate synthase, type III: COCSADRAFT_190132.

## Reaction sequence 13
1. L-Ornithine => N5-Hydroxy-L-ornithine. L-Ornithine + NADPH + H+ + Oxygen <=> N5-Hydroxy-L-ornithine + NADP+ + H2O (R10789, EC 1.14.13.195, 1.14.13.196). Catalysed by L-ornithine N5-monooxygenase: COCSADRAFT_33257, COCSADRAFT_41988.
2. N5-Hydroxy-L-ornithine => N5-Acetyl-N5-hydroxy-L-ornithine. N5-Hydroxy-L-ornithine + Acetyl-CoA <=> N5-Acetyl-N5-hydroxy-L-ornithine + CoA (R13749, EC 2.3.1.-). Catalysed by N5-hydroxyornithine acetyltransferase: COCSADRAFT_107750.
3. N5-Acetyl-N5-hydroxy-L-ornithine => Ferricrocin. 3 N5-Acetyl-N5-hydroxy-L-ornithine + 2 Glycine + L-Serine <=> Ferricrocin (R13750). Catalysed by ferricrocin synthase: COCSADRAFT_185890.

## Reaction sequence 14 (genes listed for only part of it)
1. L-Glutamate <=> L-Glutamyl-tRNA(Glu). tRNA(Glu) + L-Glutamate + ATP <=> L-Glutamyl-tRNA(Glu) + Diphosphate + AMP (R05578, EC 6.1.1.17). Catalysed by glutamyl-tRNA synthetase: COCSADRAFT_157781, COCSADRAFT_262687.
2. L-Glutamyl-tRNA(Glu) <=> (S)-4-Amino-5-oxopentanoate. Reaction R04109. No gene is listed for this step.
3. (S)-4-Amino-5-oxopentanoate <=> 5-Aminolevulinate. 5-Aminolevulinate <=> (S)-4-Amino-5-oxopentanoate (R02272, EC 5.4.3.8). Catalysed by glutamate-1-semialdehyde 2,1-aminomutase: COCSADRAFT_137683, COCSADRAFT_201910.
4. 5-Aminolevulinate <=> Porphobilinogen. 2 5-Aminolevulinate <=> Porphobilinogen + 2 H2O (R00036, EC 4.2.1.24). Catalysed by porphobilinogen synthase: COCSADRAFT_173082.
5. Porphobilinogen <=> Hydroxymethylbilane. 4 Porphobilinogen + H2O <=> Hydroxymethylbilane + 4 Ammonia (R00084, EC 2.5.1.61). Catalysed by hydroxymethylbilane synthase: COCSADRAFT_87725.
6. Hydroxymethylbilane <=> Uroporphyrinogen III. Reaction R03165. No gene is listed for this step.
7. Uroporphyrinogen III <=> Coproporphyrinogen III. Uroporphyrinogen III <=> Coproporphyrinogen III + 4 CO2 (R03197, EC 4.1.1.37). Catalysed by uroporphyrinogen decarboxylase: COCSADRAFT_161504.
8. Coproporphyrinogen III <=> Protoporphyrinogen IX. Coproporphyrinogen III + Oxygen <=> Protoporphyrinogen IX + 2 CO2 + 2 H2O (R03220, EC 1.3.3.3). Catalysed by coproporphyrinogen III oxidase: COCSADRAFT_30747.
9. Protoporphyrinogen IX <=> Protoporphyrin. Protoporphyrinogen IX + 3 Oxygen <=> Protoporphyrin + 3 Hydrogen peroxide (R03222, EC 1.3.3.4). Catalysed by protoporphyrinogen/coproporphyrinogen III oxidase: COCSADRAFT_37429.
10. Protoporphyrin <=> Heme. Protoporphyrin + Fe2+ <=> Heme + 2 H+ (R00310, EC 4.98.1.1). Catalysed by protoporphyrin/coproporphyrin ferrochelatase: COCSADRAFT_181773.

## Reaction sequence 15 (genes listed for only part of it)
1. D-Ribulose 1,5-bisphosphate <=> 2-Phosphoglycolate + 3-Phospho-D-glycerate. Reaction R03140. No gene is listed for this step.
2. 2-Phosphoglycolate <=> Glycolate. Reaction R01334. No gene is listed for this step.
3. Glycolate + Oxygen <=> Glyoxylate + Hydrogen peroxide. Reaction R00475. No gene is listed for this step.
4. Hydrogen peroxide <=> Oxygen. 2 Hydrogen peroxide <=> Oxygen + 2 H2O (R00009, EC 1.11.1.6). Catalysed by catalase: COCSADRAFT_139339, COCSADRAFT_24653, COCSADRAFT_40886, COCSADRAFT_92915.
5. From the product of step 3: Glyoxylate + L-Glutamate <=> 2-Oxoglutarate + Glycine. Glycine + 2-Oxoglutarate <=> Glyoxylate + L-Glutamate (R00372, EC 2.6.1.44). Catalysed by alanine-glyoxylate transaminase / serine-glyoxylate transaminase / serine-pyruvate transaminase: COCSADRAFT_38594.
- Alternative to step 5: Glyoxylate => Glycine. L-Alanine + Glyoxylate <=> Pyruvate + Glycine (R00369, EC 2.6.1.44). Catalysed by alanine-glyoxylate transaminase / serine-glyoxylate transaminase / serine-pyruvate transaminase: COCSADRAFT_38594.
6. Glycine <=> L-Serine. 5,10-Methylenetetrahydrofolate + Glycine + H2O <=> Tetrahydrofolate + L-Serine (R00945, EC 2.1.2.1). Catalysed by glycine hydroxymethyltransferase: COCSADRAFT_33708, COCSADRAFT_35117.
7. L-Serine + Glyoxylate <=> Hydroxypyruvate + Glycine (R00588, EC 2.6.1.45). Catalysed by alanine-glyoxylate transaminase / serine-glyoxylate transaminase / serine-pyruvate transaminase: COCSADRAFT_38594.
8. Hydroxypyruvate <=> D-Glycerate. D-Glycerate + NAD+ <=> Hydroxypyruvate + NADH + H+ (R01388, EC 1.1.1.26, 1.1.1.81). Catalysed by glyoxylate reductase: COCSADRAFT_39975; glyoxylate/hydroxypyruvate reductase: COCSADRAFT_32351. Alternatively: D-Glycerate + NADP+ <=> Hydroxypyruvate + NADPH + H+ (R01392, EC 1.1.1.79, 1.1.1.81). Catalysed by glyoxylate/hydroxypyruvate reductase: COCSADRAFT_32351.
9. D-Glycerate <=> 3-Phospho-D-glycerate. ATP + D-Glycerate <=> ADP + 3-Phospho-D-glycerate (R01514, EC 2.7.1.31). Catalysed by D-glycerate 3-kinase: COCSADRAFT_33364.
10. From the product of step 7: Glycine <=> Ammonia. Glycine + Tetrahydrofolate + NAD+ <=> 5,10-Methylenetetrahydrofolate + Ammonia + CO2 + NADH + H+ (R01221, EC 1.4.1.27). Catalysed by glycine cleavage system P protein (glycine dehydrogenase): COCSADRAFT_97696; glycine cleavage system T protein (aminomethyltransferase): COCSADRAFT_183377; glycine cleavage system H protein: COCSADRAFT_36470.

## Reaction sequence 16 (genes listed for only part of it)
1. GTP <=> 2,5-Diamino-6-(5-phospho-D-ribosylamino)pyrimidin-4(3H)-one. GTP + 4 H2O <=> Formate + 2,5-Diamino-6-(5-phospho-D-ribosylamino)pyrimidin-4(3H)-one + 2 Orthophosphate (R00425, EC 3.5.4.25). Catalysed by GTP cyclohydrolase II: COCSADRAFT_128912.
2. 2,5-Diamino-6-(5-phospho-D-ribosylamino)pyrimidin-4(3H)-one <=> 5-Amino-6-(5'-phosphoribosylamino)uracil. Reaction R03459. No gene is listed for this step.
3. 5-Amino-6-(5'-phosphoribosylamino)uracil <=> 5-Amino-6-(5'-phospho-D-ribitylamino)uracil. Reaction R03458. No gene is listed for this step.
4. 5-Amino-6-(5'-phospho-D-ribitylamino)uracil <=> 5-Amino-6-(1-D-ribitylamino)uracil. Reaction R07280. No gene is listed for this step.
5. New starting compound: D-Ribulose 5-phosphate <=> L-3,4-Dihydroxybutan-2-one 4-phosphate. D-Ribulose 5-phosphate <=> L-3,4-Dihydroxybutan-2-one 4-phosphate + Formate (R07281, EC 4.1.99.12). Catalysed by 3,4-dihydroxy 2-butanone 4-phosphate synthase: COCSADRAFT_167486.
6. 5-Amino-6-(1-D-ribitylamino)uracil + L-3,4-Dihydroxybutan-2-one 4-phosphate <=> 6,7-Dimethyl-8-(D-ribityl)lumazine. 5-Amino-6-(1-D-ribitylamino)uracil + L-3,4-Dihydroxybutan-2-one 4-phosphate <=> 6,7-Dimethyl-8-(D-ribityl)lumazine + 2 H2O + Orthophosphate (R04457, EC 2.5.1.78). Catalysed by 6,7-dimethyl-8-ribityllumazine synthase: COCSADRAFT_38892.
7. 6,7-Dimethyl-8-(D-ribityl)lumazine <=> Riboflavin. 2 6,7-Dimethyl-8-(D-ribityl)lumazine <=> Riboflavin + 5-Amino-6-(1-D-ribitylamino)uracil (R00066, EC 2.5.1.9). Catalysed by riboflavin synthase: COCSADRAFT_39552.
8. Riboflavin <=> FMN. ATP + Riboflavin <=> ADP + FMN (R00549, EC 2.7.1.26). Catalysed by riboflavin kinase: COCSADRAFT_357295.
9. FMN <=> FAD. ATP + FMN <=> Diphosphate + FAD (R00161, EC 2.7.7.2). Catalysed by FAD synthetase: COCSADRAFT_131958.

## Reaction sequence 17 (genes listed for only part of it)
1. L-Glutamyl-tRNA(Glu) <=> (S)-4-Amino-5-oxopentanoate. Reaction R04109. No gene is listed for this step.
2. (S)-4-Amino-5-oxopentanoate <=> 5-Aminolevulinate. Reaction R02272 (COCSADRAFT_137683, COCSADRAFT_201910), as in step 3 of reaction sequence 14.
3. 5-Aminolevulinate <=> Porphobilinogen. Reaction R00036 (COCSADRAFT_173082), as in step 4 of reaction sequence 14.
4. Porphobilinogen <=> Hydroxymethylbilane. Reaction R00084 (COCSADRAFT_87725), as in step 5 of reaction sequence 14.
5. Hydroxymethylbilane <=> Uroporphyrinogen III. Reaction R03165. No gene is listed for this step.
6. Uroporphyrinogen III <=> Precorrin 2. 2 S-Adenosyl-L-methionine + Uroporphyrinogen III <=> 2 S-Adenosyl-L-homocysteine + Precorrin 2 (R03194, EC 2.1.1.107). Catalysed by uroporphyrin-III C-methyltransferase: COCSADRAFT_305745.
7. Precorrin 2 <=> Sirohydrochlorin. Precorrin 2 + NAD+ <=> Sirohydrochlorin + NADH + H+ (R03947, EC 1.3.1.76). Catalysed by precorrin-2 dehydrogenase / sirohydrochlorin ferrochelatase: COCSADRAFT_38220.
8. Sirohydrochlorin <=> Siroheme. Siroheme + 2 H+ <=> Fe2+ + Sirohydrochlorin (R02864, EC 4.99.1.4). Catalysed by precorrin-2 dehydrogenase / sirohydrochlorin ferrochelatase: COCSADRAFT_38220.

## Reaction sequence 18 (genes listed for only part of it)
1. Chorismate <=> Anthranilate. Chorismate + Ammonia <=> Anthranilate + Pyruvate + H2O (R00985, EC 4.1.3.27). Catalysed by anthranilate synthase component I: COCSADRAFT_166302; anthranilate synthase / indole-3-glycerol phosphate synthase / phosphoribosylanthranilate isomerase: COCSADRAFT_153588. Alternatively: Chorismate + L-Glutamine <=> Anthranilate + Pyruvate + L-Glutamate (R00986, EC 4.1.3.27). Catalysed by anthranilate synthase component I: COCSADRAFT_166302; anthranilate synthase / indole-3-glycerol phosphate synthase / phosphoribosylanthranilate isomerase: COCSADRAFT_153588.
2. Anthranilate <=> N-(5-Phospho-D-ribosyl)anthranilate. N-(5-Phospho-D-ribosyl)anthranilate + Diphosphate <=> Anthranilate + 5-Phospho-alpha-D-ribose 1-diphosphate (R01073, EC 2.4.2.18). Catalysed by anthranilate phosphoribosyltransferase: COCSADRAFT_41954.
3. N-(5-Phospho-D-ribosyl)anthranilate <=> 1-(2-Carboxyphenylamino)-1-deoxy-D-ribulose 5-phosphate (R03509, EC 5.3.1.24). Catalysed by anthranilate synthase / indole-3-glycerol phosphate synthase / phosphoribosylanthranilate isomerase: COCSADRAFT_153588.
4. 1-(2-Carboxyphenylamino)-1-deoxy-D-ribulose 5-phosphate <=> Indoleglycerol phosphate. 1-(2-Carboxyphenylamino)-1-deoxy-D-ribulose 5-phosphate <=> Indoleglycerol phosphate + CO2 + H2O (R03508, EC 4.1.1.48). Catalysed by anthranilate synthase / indole-3-glycerol phosphate synthase / phosphoribosylanthranilate isomerase: COCSADRAFT_153588.
5. Indoleglycerol phosphate <=> L-Tryptophan. Reaction R02722. No gene is listed for this step.

## Reaction sequence 19
1. L-Valine <=> 3-Methyl-2-oxobutanoic acid. Reaction R01214 (COCSADRAFT_122992, COCSADRAFT_247825, COCSADRAFT_38867), as in step 5 of reaction sequence 2.
2. 3-Methyl-2-oxobutanoic acid <=> 2-Dehydropantoate. 5,10-Methylenetetrahydrofolate + 3-Methyl-2-oxobutanoic acid + H2O <=> Tetrahydrofolate + 2-Dehydropantoate (R01226, EC 2.1.2.11). Catalysed by 3-methyl-2-oxobutanoate hydroxymethyltransferase: COCSADRAFT_271313.
3. 2-Dehydropantoate <=> (R)-Pantoate. (R)-Pantoate + NADP+ <=> 2-Dehydropantoate + NADPH + H+ (R02472, EC 1.1.1.169). Catalysed by 2-dehydropantoate 2-reductase: COCSADRAFT_113867, COCSADRAFT_35129, COCSADRAFT_38326.
4. New starting compound: L-Aspartate <=> beta-Alanine. L-Aspartate <=> beta-Alanine + CO2 (R00489, EC 4.1.1.15). Catalysed by glutamate decarboxylase: COCSADRAFT_134319, COCSADRAFT_154177, COCSADRAFT_195126, COCSADRAFT_343244.
5. (R)-Pantoate + beta-Alanine <=> Pantothenate. ATP + (R)-Pantoate + beta-Alanine <=> AMP + Diphosphate + Pantothenate (R02473, EC 6.3.2.1). Catalysed by pantoate--beta-alanine ligase: COCSADRAFT_166374.

## Reaction sequence 20 (genes listed for only part of it)
1. Ammonia <=> L-Glutamine. ATP + L-Glutamate + Ammonia <=> ADP + Orthophosphate + L-Glutamine (R00253, EC 6.3.1.2). Catalysed by glutamine synthetase: COCSADRAFT_249815, COCSADRAFT_31828.
2. L-Glutamine <=> Carbamoyl phosphate. 2 ATP + L-Glutamine + HCO3- + H2O <=> 2 ADP + Orthophosphate + L-Glutamate + Carbamoyl phosphate (R00575, EC 6.3.5.5). Catalysed by carbamoyl-phosphate synthase large subunit: COCSADRAFT_37906; carbamoyl-phosphate synthase / aspartate carbamoyltransferase: COCSADRAFT_78202.
3. Carbamoyl phosphate <=> L-Citrulline. Carbamoyl phosphate + L-Ornithine <=> Orthophosphate + L-Citrulline (R01398, EC 2.1.3.3). Catalysed by ornithine carbamoyltransferase: COCSADRAFT_175207.
4. L-Citrulline <=> N-(L-Arginino)succinate. ATP + L-Citrulline + L-Aspartate <=> AMP + Diphosphate + N-(L-Arginino)succinate (R01954, EC 6.3.4.5). Catalysed by argininosuccinate synthase: COCSADRAFT_324343.
5. N-(L-Arginino)succinate <=> L-Arginine. N-(L-Arginino)succinate <=> Fumarate + L-Arginine (R01086, EC 4.3.2.1). Catalysed by argininosuccinate lyase: COCSADRAFT_31875.
6. L-Arginine <=> CO2 + Ammonia. Reaction R13308. No gene is listed for this step.

## Reaction sequence 21 (genes listed for only part of it)
1. (R)-Mevalonate <=> Mevalonyl-CoA (R13751). Catalysed by mevalonyl-CoA ligase: COCSADRAFT_108689.
2. Mevalonyl-CoA => Anhydromevalonyl-CoA. Reaction R13752. No gene is listed for this step.
3. New starting compound: L-Ornithine => N5-Hydroxy-L-ornithine. L-Ornithine + NADH + H+ + Oxygen <=> N5-Hydroxy-L-ornithine + NAD+ + H2O (R10790, EC 1.14.13.196). Catalysed by L-ornithine N5-monooxygenase: COCSADRAFT_33257, COCSADRAFT_41988. Alternatively: Reaction R10789 (COCSADRAFT_33257, COCSADRAFT_41988), as in step 1 of reaction sequence 13.

The pathway described above: Biosynthesis of secondary metabolites - Bipolaris sorokiniana
KEGG pathway bsc01110
Class: Pathway map
